# Ubiquinone and other terpenoid-quinone biosynthesis - Staphylococcus aureus subsp. aureus NCTC8325
KEGG pathway sao00130
Organism: Staphylococcus aureus subsp. aureus NCTC8325 (Prokaryotes > Bacteria > Bacilli > Staphylococcus)
The steps and any description are KEGG's general ones. This genome's genes are matched to them by orthology.
Class: Metabolism > Metabolism of cofactors and vitamins

Ubiquinone (UQ), also called coenzyme Q, and plastoquinone (PQ) are electron carriers in oxidative phosphorylation and photosynthesis, respectively. The quinoid nucleus of ubiquinone is derived from the shikimate pathway; 4-hydroxybenzoate is directly formed from chorismate in bacteria, while it can be formed from either chorismate or tyrosine in yeast. The following biosynthesis of terpenoid moiety involves reactions of prenylation, decarboxylation, and three hydroxylations alternating with three methylations. The order of these reactions are somewhat different between bacteria and yeast. Phylloquinone (vitamin K1), menaquinone (vitamin K2), and tocopherol (vitamin E) are fat-soluble vitamins. Phylloquinone is a compound present in all photosynthetic plants serving as a cofactor for photosystem I-mediated electron transport. Menaquinone is an obligatory component of the electron-transfer pathway in bacteria.

## Menaquinone biosynthesis, chorismate (+ polyprenyl-PP) => menaquinol (module M00116, complete in this genome)
(1) Chorismate <=> Isochorismate (R01717, EC 5.4.4.2). Catalysed by menaquinone-specific isochorismate synthase: SAOUHSC_00982.
(2) Isochorismate => 2-Succinyl-5-enolpyruvyl-6-hydroxy-3-cyclohexene-1-carboxylate. Isochorismate + 2-Oxoglutarate <=> 2-Succinyl-5-enolpyruvyl-6-hydroxy-3-cyclohexene-1-carboxylate + CO2 (R08165, EC 2.2.1.9). Catalysed by 2-succinyl-5-enolpyruvyl-6-hydroxy-3-cyclohexene-1-carboxylate synthase: SAOUHSC_00983.
(3) 2-Succinyl-5-enolpyruvyl-6-hydroxy-3-cyclohexene-1-carboxylate => (1R,6R)-6-Hydroxy-2-succinylcyclohexa-2,4-diene-1-carboxylate. 2-Succinyl-5-enolpyruvyl-6-hydroxy-3-cyclohexene-1-carboxylate <=> (1R,6R)-6-Hydroxy-2-succinylcyclohexa-2,4-diene-1-carboxylate + Pyruvate (R08166, EC 4.2.99.20). Catalysed by 2-succinyl-6-hydroxy-2,4-cyclohexadiene-1-carboxylate synthase: SAOUHSC_00984.
(4) (1R,6R)-6-Hydroxy-2-succinylcyclohexa-2,4-diene-1-carboxylate => 2-Succinylbenzoate. 2-Succinylbenzoate + H2O <=> (1R,6R)-6-Hydroxy-2-succinylcyclohexa-2,4-diene-1-carboxylate (R04031, EC 4.2.1.113). Catalysed by o-succinylbenzoate synthase: SAOUHSC_01915.
(5) 2-Succinylbenzoate => 2-Succinylbenzoyl-CoA. ATP + 2-Succinylbenzoate + CoA <=> AMP + Diphosphate + 2-Succinylbenzoyl-CoA (R04030, EC 6.2.1.26). Catalysed by o-succinylbenzoate---CoA ligase: SAOUHSC_01916.
(6) 2-Succinylbenzoyl-CoA <=> 1,4-Dihydroxy-2-naphthoyl-CoA. 2-Succinylbenzoyl-CoA <=> 1,4-Dihydroxy-2-naphthoyl-CoA + H2O (R07263, EC 4.1.3.36). Catalysed by naphthoate synthase: SAOUHSC_00985.
(7) 1,4-Dihydroxy-2-naphthoyl-CoA => 1,4-Dihydroxy-2-naphthoate. 1,4-Dihydroxy-2-naphthoyl-CoA + H2O <=> 1,4-Dihydroxy-2-naphthoate + CoA (R07262, EC 3.1.2.28). Catalysed by 1,4-dihydroxy-2-naphthoyl-CoA hydrolase: SAOUHSC_00881.
(8) 1,4-Dihydroxy-2-naphthoate + all-trans-Polyprenyl diphosphate => Demethylmenaquinol. all-trans-Polyprenyl diphosphate + 1,4-Dihydroxy-2-naphthoate <=> Demethylmenaquinol + Diphosphate + CO2 (R10757, EC 2.5.1.74). Catalysed by 1,4-dihydroxy-2-naphthoate polyprenyltransferase: SAOUHSC_00980.
(9) Demethylmenaquinol => Menaquinol. Demethylmenaquinol + S-Adenosyl-L-methionine <=> Menaquinol + S-Adenosyl-L-homocysteine (R09736, EC 2.1.1.163). Catalysed by demethylmenaquinone methyltransferase / 2-methoxy-6-polyprenyl-1,4-benzoquinol methylase: ubiE (SAOUHSC_01487).

## Further reactions
- 2-Methoxy-6-all-trans-polyprenyl-1,4-benzoquinol => 5-Methoxy-2-methyl-3-(all-trans-polyprenyl)benzene-1,4-diol. S-Adenosyl-L-methionine + 2-Methoxy-6-all-trans-polyprenyl-1,4-benzoquinol <=> S-Adenosyl-L-homocysteine + 5-Methoxy-2-methyl-3-(all-trans-polyprenyl)benzene-1,4-diol (R09737, EC 2.1.1.201). Catalysed by demethylmenaquinone methyltransferase / 2-methoxy-6-polyprenyl-1,4-benzoquinol methylase: ubiE.
- 2-Polyprenyl-6-methoxy-1,4-benzoquinone + S-Adenosyl-L-methionine <=> 2-Polyprenyl-3-methyl-6-methoxy-1,4-benzoquinone + S-Adenosyl-L-homocysteine (R08774). Catalysed by demethylmenaquinone methyltransferase / 2-methoxy-6-polyprenyl-1,4-benzoquinol methylase: ubiE.

## Compounds on the reference map, across all species
L-Tyrosine; 4-Hydroxybenzoate; p-Coumaroyl-CoA; Chorismate; Geranyl diphosphate; Geranylgeranyl diphosphate; Ubiquinol; trans-Cinnamate; Homogentisate; 4-Coumarate; Menaquinone; Isochorismate; 3-(4-Hydroxyphenyl)pyruvate; Phylloquinone; alpha-Tocopherol; gamma-Tocopherol; 2-Succinylbenzoate; 4-Hydroxybenzoyl-CoA; 2-Succinylbenzoyl-CoA; Phylloquinol; 1,4-Dihydroxy-2-naphthoate; (R)-3-(4-Hydroxyphenyl)lactate; 4-(beta-D-Glucosyloxy)benzoate; all-trans-Nonaprenyl diphosphate; Phytyl diphosphate; 2-Polyprenylphenol; (1R,6R)-6-Hydroxy-2-succinylcyclohexa-2,4-diene-1-carboxylate; Menaquinol; all-trans-Polyprenyl diphosphate; 4-Hydroxy-3-polyprenylbenzoate; Vitamin K1 epoxide; Spirodilactone; Geranylhydroquinone; 2-Phytyl-1,4-naphthoquinone; delta-Tocopherol; beta-Tocopherol; alpha-Tocotrienol; beta-Tocotrienol; gamma-Tocotrienol; delta-Tocotrienol; 1,4-Dihydroxy-2-naphthoyl-CoA; 2-Methyl-6-phytylquinol; 2,3-Dimethyl-5-phytylquinol; 2-Succinyl-5-enolpyruvyl-6-hydroxy-3-cyclohexene-1-carboxylate; Plastoquinol-9; Futalosine; Dehypoxanthine futalosine; Cyclic dehypoxanthine futalosine; 1,4-Dihydroxy-6-naphthoate; Shikonin; 2-Polyprenyl-6-hydroxyphenol; 2-Polyprenyl-6-methoxyphenol; 3,4-Dihydroxy-5-polyprenylbenzoate; 3-Methoxy-4-hydroxy-5-polyprenylbenzoate; 2-Methyl-6-solanyl-1,4-benzoquinol; Geranyl-hydroxybenzoate; 3''-Hydroxy-geranylhydroquinone; Deoxyshikonin; Dihydroechinofuran; Dihydroshikonofuran; Demethylmenaquinol; 2-Methoxy-6-all-trans-polyprenyl-1,4-benzoquinol; 5-Methoxy-2-methyl-3-(all-trans-polyprenyl)benzene-1,4-diol; 2,3-Epoxymenaquinone; 6-Geranylgeranyl-2-methylbenzene-1,4-diol; 6-Geranylgeranyl-2,3-dimethylbenzene-1,4-diol; 3-[(1-Carboxyvinyl)oxy]benzoate; 6-Amino-6-deoxyfutalosine; Demethylphylloquinol; 3-Demethylubiquinol; 2-Carboxy-1,4-naphthoquinone

## Modules complete in this genome
- Menaquinone biosynthesis, chorismate (+ polyprenyl-PP) => menaquinol (M00116)

## Related pathways
- Oxidative phosphorylation; Phenylalanine, tyrosine and tryptophan biosynthesis; Terpenoid backbone biosynthesis
